blankName (saracardoso/Metabolic_Models): Leukotriene metabolism (part 1 of 2)
Organism: Homo sapiens
169 reactions and 205 genes.

1. MAR01084, EC 2.3.2.2
   H+ + leukotriene C4 => 5-L-gamma-glutamyl + LTD4  (extracellular)
   Genes: GGT5 or GGT1 or GGTLC2 or GGT7 or GGT2P or GGTLC1 or GGT6
   Evidence: PMID 6122208 Closed in the default model.

2. MAR01085, EC 3.4.13.19
   H2O + LTD4 => glycine + leukotriene E4  (extracellular)
   Genes: DPEP1 or DPEP3 or DPEP2
   Evidence: PMID 3563417, 6293969 Closed in the default model.

3. MAR01088, EC 2.3.1.-
   CoA + H+ + N-acetyl-LTE4 <=> acetyl-CoA + leukotriene E4  (cytosol)
   Genes: ZDHHC6 or HHAT or LPCAT2 or NAT14 or SH3GLB1 or ZDHHC8 or PNPLA3 or NAA10 or PORCN or ZDHHC15 or PLA2G15 or ZDHHC2 or YKT6 or NAT9 or NAA40 or LPCAT3 or NAA50 or NAA60 or LPGAT1 or MBOAT7 or PLAAT2 or NAT10 or ZDHHC4 or ESCO1 or MBOAT2 or NAT8 or LIPT1 or LPCAT1 or ZDHHC7 or ZDHHC5 or ZDHHC1 or ZDHHC12 or ZDHHC3 or ZDHHC19 or NAT16 or ZDHHC16 or ESCO2 or MBOAT1 or LCLAT1 or NAA20 or ZDHHC24 or ZDHHC14 or ZDHHC21 or LPCAT4 or ZDHHC13 or ZDHHC22 or MBOAT4 or ZDHHC20 or DGAT2L6 or ZDHHC23 or SATL1 or ZDHHC17 or ZDHHC9 or ZDHHC11 or GLYATL3 or ZDHHC18 or ZDHHC11B or NAA80
   Evidence: PMID 9870464, 9755286, 10833489, 9526099

4. MAR01087
   H+ + leukotriene E4 => 11-trans-LTE4  (cytosol)

5. MAR01091, EC 2.3.1.-
   CoA + H+ + N-acetyl-LTE4 <=> acetyl-CoA + leukotriene E4  (nucleus)
   Genes: ZDHHC6 or HHAT or LPCAT2 or NAT14 or SH3GLB1 or ZDHHC8 or PNPLA3 or NAA10 or PORCN or ZDHHC15 or PLA2G15 or ZDHHC2 or YKT6 or NAT9 or NAA40 or LPCAT3 or NAA50 or NAA60 or LPGAT1 or MBOAT7 or PLAAT2 or NAT10 or ZDHHC4 or ESCO1 or MBOAT2 or NAT8 or LIPT1 or LPCAT1 or ZDHHC7 or ZDHHC5 or ZDHHC1 or ZDHHC12 or ZDHHC3 or ZDHHC19 or NAT16 or ZDHHC16 or ESCO2 or MBOAT1 or LCLAT1 or NAA20 or ZDHHC24 or ZDHHC14 or ZDHHC21 or LPCAT4 or ZDHHC13 or ZDHHC22 or MBOAT4 or ZDHHC20 or DGAT2L6 or ZDHHC23 or SATL1 or ZDHHC17 or ZDHHC9 or ZDHHC11 or GLYATL3 or ZDHHC18 or ZDHHC11B or NAA80
   Evidence: PMID 9870464, 9755286, 10833489, 9526099

6. MAR01093, EC 1.13.11.31, 1.13.11.34
   5,6-epoxytetraene + H2O + NADP+ <=> H+ + leukotriene A4 + NADPH + O2  (cytosol)
   Genes: ALOX5 or ALOX12
   Evidence: PMID 10224163, 9870464, 11323741

7. MAR01080, EC 3.3.2.6, 3.4.11.6
   H2O + leukotriene A4 => leukotriene B4  (cytosol)
   Genes: LTA4H or RNPEP
   Evidence: PMID 6490615, 2995393

8. MAR01100, EC 1.1.1.184
   leukotriene B4 + NAD+ => 12-keto-LTB4 + H+ + NADH  (cytosol)
   Genes: DHRS4 or CBR1 or CBR3
   Evidence: PMID 9862787, 11368003, 9799565

9. MAR01107, EC 1.14.13.30
   12-keto-LTB4 + H+ + NADPH + O2 => 12-oxo-20-hydroxy-LTB4 + H2O + NADP+  (cytosol)
   Genes: CYP4F11 or CYP4F22 or CYP4F2 or CYP4F8 or CYP4F3
   Evidence: PMID 9799565, 9862787, 11368003

10. MAR01109, EC 1.14.13.30
   12-oxo-20-hydroxy-LTB4 + H+ + NADPH + O2 => 12-oxo-20-dihydroxy-LTB4 + H2O + NADP+  (cytosol)
   Genes: CYP4F11 or CYP4F22 or CYP4F2 or CYP4F8 or CYP4F3
   Evidence: PMID 9799565, 9862787, 11368003

11. MAR01111, EC 1.14.13.30
   12-oxo-20-dihydroxy-LTB4 + H+ + NADPH + O2 => 12-oxo-20-trihydroxy-LTB4 + H2O + NADP+  (cytosol)
   Genes: CYP4F11 or CYP4F22 or CYP4F2 or CYP4F8 or CYP4F3
   Evidence: PMID 9799565, 9862787, 11368003

12. MAR01114
   12-oxo-20-carboxy-LTB4 + H+ + H2O <=> 12-oxo-20-trihydroxy-LTB4  (cytosol)
   Evidence: PMID 9799565, 9862787, 11368003

13. MAR01113
   12,20-dioxo-LTB4 + H2O <=> 12-oxo-20-dihydroxy-LTB4  (cytosol)
   Evidence: PMID 9799565, 9862787, 11368003

14. MAR01119, EC 2.5.1.18
   12-keto-LTB4 + GSH <=> 12-oxo-c-LTB3  (cytosol)
   Genes: MGST1 or GSTO2 or GSTP1 or MGST2 or GSTT2 or GSTZ1 or GSTT2B or GSTM1 or GSTM5 or GSTM3 or MGST3 or PTGES or GSTO1 or HPGDS or GSTM4 or GSTA4 or GSTA3 or GSTA5 or GSTK1 or GSTM2 or GSTA1 or GSTA2
   Evidence: PMID 8244977

15. MAR01123, EC 1.1.1.184
   10,11-dihydro-12R-hydroxy-LTC4 + NADP+ <=> 12-oxo-c-LTB3 + H+ + NADPH  (cytosol)
   Genes: DHRS4 or CBR1 or CBR3
   Evidence: PMID 8244977

16. MAR01228, EC 1.3.1.-
   12-keto-LTB4 + H+ + NADH => 10,11-dihydro-12-oxo-LTB4 + NAD+  (cytosol)
   Genes: PTGR1 or HSD17B12 or TECRL
   Evidence: PMID 9862787, 8244977 Closed in the default model.

17. MAR01231, EC 1.1.1.184
   10,11-dihydro-12-oxo-LTB4 + H+ + NADPH => 10,11-dihydro-LTB4 + NADP+  (cytosol)
   Genes: DHRS4 or CBR1 or CBR3
   Evidence: PMID 9862787, 8244977

18. MAR01234, EC 1.14.13.30
   10,11-dihydro-LTB4 + H+ + NADPH + O2 => 20-OH-10,11-dihydro-LTB4 + H2O + NADP+  (cytosol)
   Genes: CYP4F11 or CYP4F22 or CYP4F2 or CYP4F8 or CYP4F3
   Evidence: PMID 9862787, 8244977

19. MAR01236, EC 1.14.13.30
   20-OH-10,11-dihydro-LTB4 + H+ + NADPH + O2 => 10,11-dihydro-20-dihydroxy-LTB4 + H2O + NADP+  (cytosol)
   Genes: CYP4F11 or CYP4F22 or CYP4F2 or CYP4F8 or CYP4F3
   Evidence: PMID 9862787, 8244977

20. MAR01238, EC 1.14.13.30
   10,11-dihydro-20-dihydroxy-LTB4 + H+ + NADPH + O2 => 10,11-dihydro-20-trihydroxy-LTB4 + H2O + NADP+  (cytosol)
   Genes: CYP4F11 or CYP4F22 or CYP4F2 or CYP4F8 or CYP4F3
   Evidence: PMID 9862787, 8244977

21. MAR01241
   10,11-dihydro-20-trihydroxy-LTB4 <=> 20-COOH-10,11-dihydro-LTB4 + H+ + H2O  (cytosol)

22. MAR01244, EC 1.1.1.184
   20-COOH-10,11-dihydro-LTB4 + NADP+ => 20-COOH-LTB4 + H+ + NADPH  (cytosol)
   Genes: DHRS4 or CBR1 or CBR3
   Evidence: PMID 9862787, 8847485

23. MAR01132, EC 1.2.1.3
   20-COOH-LTB4 + 2 H+ + NADH => 20-oxo-LTB4 + H2O + NAD+  (cytosol)
   Genes: ALDH3A2 or ALDH2 or ALDH1B1 or ALDH9A1 or ALDH7A1
   Evidence: PMID 9799565, 9862787, 11368003 Closed in the default model.

24. MAR01248, EC 6.2.1.3
   20-COOH-LTB4 + ATP + CoA => 20-CoA-20-oxo-LTB4 + AMP + PPi  (cytosol)
   Genes: ACSL4 or ACSBG1 or ACSL3 or ACSBG2 or SLC27A2 or ACSL1 or ACSL6 or ACSL5 or MEIKIN
   Evidence: PMID 9784915 Closed in the default model.

25. MAR01280, EC 1.1.1.184
   10,11-dihydro-12-epi-LTB4 + NADP+ <=> 10,11-dihydro-12-oxo-LTB4 + H+ + NADPH  (cytosol)
   Genes: DHRS4 or CBR1 or CBR3

26. MAR01126, EC 1.14.13.30
   H+ + leukotriene B4 + NADPH + O2 => 20-OH-LTB4 + H2O + NADP+  (cytosol)
   Genes: CYP4F11 or CYP4F22 or CYP4F2 or CYP4F8 or CYP4F3

27. MAR01129, EC 1.1.1.1
   20-OH-LTB4 + NAD+ => 20-oxo-LTB4 + H+ + NADH  (cytosol)
   Genes: ADHFE1 or ADH6 or ADH1A or ADH7 or ADH1B or ADH5 or ADH4 or ADH1C
   Evidence: PMID 9862787, 11368003, 9799565 Closed in the default model.

28. MAR01137, EC 1.14.13.30
   20-OH-LTB4 + H+ + NADPH + O2 => 20-dihydroxy-LTB4 + H2O + NADP+  (cytosol)
   Genes: CYP4F11 or CYP4F22 or CYP4F2 or CYP4F8 or CYP4F3
   Evidence: PMID 9799565, 9862787, 11368003

29. MAR01139, EC 1.14.13.30
   20-dihydroxy-LTB4 + H+ + NADPH + O2 => 20-trihydroxy-LTB4 + H2O + NADP+  (cytosol)
   Genes: CYP4F11 or CYP4F22 or CYP4F2 or CYP4F8 or CYP4F3
   Evidence: PMID 9799565, 9862787, 11368003

30. MAR01081, EC 4.4.1.20
   GSH + leukotriene A4 => leukotriene C4  (cytosol)
   Genes: LTC4S
   Evidence: PMID 8052639, 7937884

31. MAR04796, EC 2.3.2.2
   H2O + leukotriene C4 => glutamate + LTD4  (cytosol)
   Genes: GGT5 or GGT1 or GGTLC2 or GGT7 or GGT2P or GGT6 or GGTLC3
   Evidence: PMID 1968061 Closed in the default model.

32. MAR01092
   H2O + leukotriene A4 => 12-epi-LTB4  (cytosol)

33. MAR01096, EC 1.13.11.31, 1.13.11.34
   H+ + leukotriene A4 + NADPH + O2 => 5,6-epoxytetraene + H2O + NADP+  (nucleus)
   Genes: ALOX5 or ALOX12
   Evidence: PMID 10224163, 9870464, 11323741

34. MAR01098, EC 1.1.1.-
   13,14-dihydro-15-oxo-lipoxin A4 + NADP+ <=> 15-oxo-lipoxin A4 + H+ + NADPH  (cytosol)
   Genes: HSD17B14 or HSD3B7 or DHRS2 or HTATIP2 or RDH10 or MDH1B or RDH12 or CBR4 or CTBP1 or RDH13 or BDH2 or HSD11B1L or SDR9C7 or SDR16C5 or HSD11B2 or SDR42E2 or SDR42E1 or WWOX or AKR1C1 or ADH5 or AKR1B10 or HSD17B11 or AKR1C4 or HSD17B8 or AKR1B15 or RDH14
   Evidence: PMID 10837478

35. MAR01097, EC 1.1.1.141
   15-oxo-lipoxin A4 + H+ + NADH <=> lipoxin A4 + NAD+  (cytosol)
   Genes: HPGD

36. MAR01099, EC 1.1.1.141
   13,14-dihydro-15-oxo-lipoxin A4 + H+ + NADPH <=> 13,14-dihydro-lipoxin A4 + NADP+  (cytosol)
   Genes: HPGD

37. MAR01101, EC 1.1.1.184
   leukotriene B4 + NAD+ => 12-keto-LTB4 + H+ + NADH  (mitochondria)
   Genes: DHRS4 or CBR1 or CBR3
   Evidence: PMID 9862787, 11368003, 9799565

38. MAR01120, EC 2.5.1.18
   12-keto-LTB4 + GSH <=> 12-oxo-c-LTB3  (mitochondria)
   Genes: MGST1 or GSTO2 or GSTP1 or MGST2 or GSTT2 or GSTZ1 or GSTT2B or GSTM1 or GSTM5 or GSTM3 or MGST3 or PTGES or GSTO1 or HPGDS or GSTM4 or GSTA4 or GSTA3 or GSTA5 or GSTK1 or GSTM2 or GSTA1 or GSTA2
   Evidence: PMID 8244977

39. MAR01124, EC 1.1.1.184
   10,11-dihydro-12R-hydroxy-LTC4 + NADP+ <=> 12-oxo-c-LTB3 + H+ + NADPH  (mitochondria)
   Genes: DHRS4 or CBR1 or CBR3
   Evidence: PMID 8244977

40. MAR01229, EC 1.3.1.-
   12-keto-LTB4 + H+ + NADH => 10,11-dihydro-12-oxo-LTB4 + NAD+  (mitochondria)
   Genes: PTGR1 or HSD17B12 or TECRL
   Evidence: PMID 9862787, 8244977 Closed in the default model.

41. MAR01232, EC 1.1.1.184
   10,11-dihydro-12-oxo-LTB4 + H+ + NADPH => 10,11-dihydro-LTB4 + NADP+  (mitochondria)
   Genes: DHRS4 or CBR1 or CBR3
   Evidence: PMID 9862787, 8244977

42. MAR01264, EC 6.2.1.3
   10,11-dihydro-LTB4-CoA + AMP + PPi <=> 10,11-dihydro-LTB4 + ATP + CoA  (mitochondria)
   Genes: ACSL4 or ACSBG1 or ACSL3 or ACSBG2 or SLC27A2 or ACSL1 or ACSL6 or ACSL5 or MEIKIN
   Evidence: PMID 9784915

43. MAR01281, EC 1.1.1.184
   10,11-dihydro-12-epi-LTB4 + NADP+ <=> 10,11-dihydro-12-oxo-LTB4 + H+ + NADPH  (mitochondria)
   Genes: DHRS4 or CBR1 or CBR3

44. MAR01102, EC 1.1.1.184
   leukotriene B4 + NADP+ => 12-keto-LTB4 + H+ + NADPH  (mitochondria)
   Genes: DHRS4 or CBR1 or CBR3
   Evidence: PMID 7929234, 1326548

45. MAR01103, EC 1.1.1.184
   leukotriene B4 + NAD+ => 12-keto-LTB4 + H+ + NADH  (endoplasmic reticulum)
   Genes: DHRS4 or CBR1 or CBR3
   Evidence: PMID 9862787, 11368003, 9799565

46. MAR01108, EC 1.14.13.30
   12-keto-LTB4 + H+ + NADPH + O2 => 12-oxo-20-hydroxy-LTB4 + H2O + NADP+  (endoplasmic reticulum)
   Genes: CYP4F11 or CYP4F22 or CYP4F2 or CYP4F8 or CYP4F3
   Evidence: PMID 9799565, 9862787, 11368003

47. MAR01110, EC 1.14.13.30
   12-oxo-20-hydroxy-LTB4 + H+ + NADPH + O2 => 12-oxo-20-dihydroxy-LTB4 + H2O + NADP+  (endoplasmic reticulum)
   Genes: CYP4F11 or CYP4F22 or CYP4F2 or CYP4F8 or CYP4F3
   Evidence: PMID 9799565, 9862787, 11368003

48. MAR01112, EC 1.14.13.30
   12-oxo-20-dihydroxy-LTB4 + H+ + NADPH + O2 => 12-oxo-20-trihydroxy-LTB4 + H2O + NADP+  (endoplasmic reticulum)
   Genes: CYP4F11 or CYP4F22 or CYP4F2 or CYP4F8 or CYP4F3
   Evidence: PMID 9799565, 9862787, 11368003

49. MAR01115
   12-oxo-20-carboxy-LTB4 + H+ + H2O <=> 12-oxo-20-trihydroxy-LTB4  (endoplasmic reticulum)
   Evidence: PMID 9799565, 9862787, 11368003

50. MAR01121, EC 2.5.1.18
   12-keto-LTB4 + GSH <=> 12-oxo-c-LTB3  (endoplasmic reticulum)
   Genes: MGST1 or GSTO2 or GSTP1 or MGST2 or GSTT2 or GSTZ1 or GSTT2B or GSTM1 or GSTM5 or GSTM3 or MGST3 or PTGES or GSTO1 or HPGDS or GSTM4 or GSTA4 or GSTA3 or GSTA5 or GSTK1 or GSTM2 or GSTA1 or GSTA2
   Evidence: PMID 8244977

51. MAR01105, EC 1.1.1.184
   leukotriene B4 + NADP+ => 12-keto-LTB4 + H+ + NADPH  (peroxisome)
   Genes: DHRS4 or CBR1 or CBR3
   Evidence: PMID 7929234, 1326548

52. MAR01122, EC 2.5.1.18
   12-keto-LTB4 + GSH <=> 12-oxo-c-LTB3  (peroxisome)
   Genes: MGST1 or GSTO2 or GSTP1 or MGST2 or GSTT2 or GSTZ1 or GSTT2B or GSTM1 or GSTM5 or GSTM3 or MGST3 or PTGES or GSTO1 or HPGDS or GSTM4 or GSTA4 or GSTA3 or GSTA5 or GSTK1 or GSTM2 or GSTA1 or GSTA2
   Evidence: PMID 8244977

53. MAR01125, EC 1.1.1.184
   10,11-dihydro-12R-hydroxy-LTC4 + NADP+ <=> 12-oxo-c-LTB3 + H+ + NADPH  (peroxisome)
   Genes: DHRS4 or CBR1 or CBR3
   Evidence: PMID 8244977

54. MAR01230, EC 1.3.1.-
   12-keto-LTB4 + H+ + NADH => 10,11-dihydro-12-oxo-LTB4 + NAD+  (peroxisome)
   Genes: PTGR1 or HSD17B12 or TECRL
   Evidence: PMID 9862787, 8244977

55. MAR01233, EC 1.1.1.184
   10,11-dihydro-12-oxo-LTB4 + H+ + NADPH => 10,11-dihydro-LTB4 + NADP+  (peroxisome)
   Genes: DHRS4 or CBR1 or CBR3
   Evidence: PMID 9862787, 8244977

56. MAR01266, EC 6.2.1.3
   10,11-dihydro-LTB4-CoA + AMP + PPi <=> 10,11-dihydro-LTB4 + ATP + CoA  (peroxisome)
   Genes: ACSL4 or ACSBG1 or ACSL3 or ACSBG2 or SLC27A2 or ACSL1 or ACSL6 or ACSL5 or MEIKIN
   Evidence: PMID 9784915

57. MAR01282, EC 1.1.1.184
   10,11-dihydro-12-epi-LTB4 + NADP+ <=> 10,11-dihydro-12-oxo-LTB4 + H+ + NADPH  (peroxisome)
   Genes: DHRS4 or CBR1 or CBR3

58. MAR01106, EC 1.1.1.184
   leukotriene B4 + NAD+ => 12-keto-LTB4 + H+ + NADH  (peroxisome)
   Genes: DHRS4 or CBR1 or CBR3
   Evidence: PMID 9862787, 11368003, 9799565

59. MAR01116, EC 1.1.1.184
   12-oxo-10,11-dihydro-20-COOH-LTB4 + NADP+ <=> 12-oxo-20-carboxy-LTB4 + H+ + NADPH  (cytosol)
   Genes: DHRS4 or CBR1 or CBR3
   Evidence: PMID 8244977, 9862787

60. MAR01117, EC 1.1.1.184
   12-oxo-10,11-dihydro-20-COOH-LTB4 + NADP+ <=> 12-oxo-20-carboxy-LTB4 + H+ + NADPH  (endoplasmic reticulum)
   Genes: DHRS4 or CBR1 or CBR3
   Evidence: PMID 8244977, 9862787

61. MAR01127, EC 1.14.13.30
   H+ + leukotriene B4 + NADPH + O2 => 20-OH-LTB4 + H2O + NADP+  (mitochondria)
   Genes: CYP4F11 or CYP4F22 or CYP4F2 or CYP4F8 or CYP4F3 Closed in the default model.

62. MAR01130, EC 1.1.1.1
   20-OH-LTB4 + NAD+ => 20-oxo-LTB4 + H+ + NADH  (mitochondria)
   Genes: ADHFE1 or ADH6 or ADH1A or ADH7 or ADH1B or ADH5 or ADH4 or ADH1C
   Evidence: PMID 9862787, 11368003, 9799565 Closed in the default model.

63. MAR01128, EC 1.14.13.30
   H+ + leukotriene B4 + NADPH + O2 => 20-OH-LTB4 + H2O + NADP+  (endoplasmic reticulum)
   Genes: CYP4F11 or CYP4F22 or CYP4F2 or CYP4F8 or CYP4F3 Closed in the default model.

64. MAR01131, EC 1.1.1.1
   20-OH-LTB4 + NAD+ => 20-oxo-LTB4 + H+ + NADH  (endoplasmic reticulum)
   Genes: ADHFE1 or ADH6 or ADH1A or ADH7 or ADH1B or ADH5 or ADH4 or ADH1C
   Evidence: PMID 9862787, 11368003, 9799565 Closed in the default model.

65. MAR01138, EC 1.14.13.30
   20-OH-LTB4 + H+ + NADPH + O2 => 20-dihydroxy-LTB4 + H2O + NADP+  (endoplasmic reticulum)
   Genes: CYP4F11 or CYP4F22 or CYP4F2 or CYP4F8 or CYP4F3
   Evidence: PMID 9799565, 9862787, 11368003 Closed in the default model.

66. MAR01136
   20-dihydroxy-LTB4 => 20-oxo-LTB4 + H2O  (endoplasmic reticulum)
   Evidence: PMID 9799565, 9862787, 11368003 Closed in the default model.

67. MAR01140, EC 1.14.13.30
   20-dihydroxy-LTB4 + H+ + NADPH + O2 => 20-trihydroxy-LTB4 + H2O + NADP+  (endoplasmic reticulum)
   Genes: CYP4F11 or CYP4F22 or CYP4F2 or CYP4F8 or CYP4F3
   Evidence: PMID 9799565, 9862787, 11368003 Closed in the default model.

68. MAR01134, EC 1.2.1.3
   20-COOH-LTB4 + 2 H+ + NADH => 20-oxo-LTB4 + H2O + NAD+  (endoplasmic reticulum)
   Genes: ALDH3A2 or ALDH2 or ALDH1B1 or ALDH9A1 or ALDH7A1
   Evidence: PMID 9799565, 9862787, 11368003 Closed in the default model.

69. MAR01142
   20-COOH-LTB4 + H+ + H2O => 20-trihydroxy-LTB4  (endoplasmic reticulum)
   Evidence: PMID 9799565, 9862787, 11368003 Closed in the default model.

70. MAR01146, EC 1.1.1.184
   5-oxo-6-trans-LTB4 + H+ + NADPH <=> 6-trans-LTB4 + NADP+  (cytosol)
   Genes: DHRS4 or CBR1 or CBR3
   Evidence: PMID 9694844

71. MAR01147, EC 1.1.1.184
   5-oxo-6-trans-LTB4 + H+ + NADPH <=> 6-trans-LTB4 + NADP+  (mitochondria)
   Genes: DHRS4 or CBR1 or CBR3
   Evidence: PMID 9694844

72. MAR01148, EC 1.1.1.184
   5-oxo-6-trans-LTB4 + H+ + NADPH <=> 6-trans-LTB4 + NADP+  (peroxisome)
   Genes: DHRS4 or CBR1 or CBR3
   Evidence: PMID 9694844

73. MAR01149
   5-oxo-6-trans-LTB4 + H+ + NADPH <=> 6,7-dihydro-5-oxo-LTB4 + NADP+  (cytosol)
   Genes: CYP3A43 or CYP2D6 or CYP3A5 or CYP2C18 or CYP2E1 or CYP2J2 or CYP19A1 or CYP1B1 or CYP2C9 or CYP2C8 or CYP1A1 or CYP1A2 or CYP4B1 or CYP2U1 or CYP3A4 or CYP3A7 or CYP2S1 or CYP4F11 or CYP4Z1 or CYP4F12 or CYP4X1 or CYP4F8 or CYP2B6 or CYP2F1 or CYP2A13 or CYP2A7 or CYP2A6 or CYP3A7-CYP3A51P

74. MAR01153, EC 1.14.14.1
   6,7-dihydro-5-oxo-LTB4 + H+ + NADPH <=> 6,7-dihydro-LTB4 + NADP+  (cytosol)
   Genes: CYP3A43 or CYP2D6 or CYP3A5 or CYP2C18 or CYP2E1 or CYP2J2 or CYP19A1 or CYP1B1 or CYP2C9 or CYP2C8 or CYP1A1 or CYP1A2 or CYP4B1 or CYP2U1 or CYP3A4 or CYP3A7 or CYP2C19 or CYP2S1 or CYP4F11 or CYP4Z1 or CYP4F12 or CYP4X1 or CYP4F8 or CYP2B6 or CYP2F1 or CYP2A13 or CYP2A7 or CYP2A6 or CYP3A7-CYP3A51P
   Evidence: PMID 9694844

75. MAR01157, EC 6.2.1.3
   5-oxo-12(R)-hydroxy-eicosa-(8E,10E,14Z)-trienoyl-CoA + AMP + PPi <=> 6,7-dihydro-5-oxo-LTB4 + ATP + CoA  (cytosol)
   Genes: ACSL4 or ACSBG1 or ACSL3 or ACSBG2 or SLC27A2 or ACSL1 or ACSL6 or ACSL5 or MEIKIN
   Evidence: PMID 9784915

76. MAR01150
   5-oxo-6-trans-LTB4 + H+ + NADPH <=> 6,7-dihydro-5-oxo-LTB4 + NADP+  (mitochondria)
   Genes: CYP3A43 or CYP2D6 or CYP3A5 or CYP2C18 or CYP2E1 or CYP2J2 or CYP19A1 or CYP1B1 or CYP2C9 or CYP2C8 or CYP1A1 or CYP1A2 or CYP4B1 or CYP2U1 or CYP3A4 or CYP3A7 or CYP2S1 or CYP4F11 or CYP4Z1 or CYP4F12 or CYP4X1 or CYP4F8 or CYP2B6 or CYP2F1 or CYP2A13 or CYP2A7 or CYP2A6 or CYP3A7-CYP3A51P

77. MAR01154, EC 1.14.14.1
   6,7-dihydro-5-oxo-LTB4 + H+ + NADPH <=> 6,7-dihydro-LTB4 + NADP+  (mitochondria)
   Genes: CYP3A43 or CYP2D6 or CYP3A5 or CYP2C18 or CYP2E1 or CYP2J2 or CYP19A1 or CYP1B1 or CYP2C9 or CYP2C8 or CYP1A1 or CYP1A2 or CYP4B1 or CYP2U1 or CYP3A4 or CYP3A7 or CYP2C19 or CYP2S1 or CYP4F11 or CYP4Z1 or CYP4F12 or CYP4X1 or CYP4F8 or CYP2B6 or CYP2F1 or CYP2A13 or CYP2A7 or CYP2A6 or CYP3A7-CYP3A51P
   Evidence: PMID 9694844

78. MAR01151
   5-oxo-6-trans-LTB4 + H+ + NADPH <=> 6,7-dihydro-5-oxo-LTB4 + NADP+  (endoplasmic reticulum)
   Genes: CYP3A43 or CYP2D6 or CYP3A5 or CYP2C18 or CYP2E1 or CYP2J2 or CYP19A1 or CYP1B1 or CYP2C9 or CYP2C8 or CYP1A1 or CYP1A2 or CYP4B1 or CYP2U1 or CYP3A4 or CYP3A7 or CYP2S1 or CYP4F11 or CYP4Z1 or CYP4F12 or CYP4X1 or CYP4F8 or CYP2B6 or CYP2F1 or CYP2A13 or CYP2A7 or CYP2A6 or CYP3A7-CYP3A51P

79. MAR01155, EC 1.14.14.1
   6,7-dihydro-5-oxo-LTB4 + H+ + NADPH <=> 6,7-dihydro-LTB4 + NADP+  (endoplasmic reticulum)
   Genes: CYP3A43 or CYP2D6 or CYP3A5 or CYP2C18 or CYP2E1 or CYP2J2 or CYP19A1 or CYP1B1 or CYP2C9 or CYP2C8 or CYP1A1 or CYP1A2 or CYP4B1 or CYP2U1 or CYP3A4 or CYP3A7 or CYP2C19 or CYP2S1 or CYP4F11 or CYP4Z1 or CYP4F12 or CYP4X1 or CYP4F8 or CYP2B6 or CYP2F1 or CYP2A13 or CYP2A7 or CYP2A6 or CYP3A7-CYP3A51P
   Evidence: PMID 9694844

80. MAR01159, EC 6.2.1.3
   5-oxo-12(R)-hydroxy-eicosa-(8E,10E,14Z)-trienoyl-CoA + AMP + PPi <=> 6,7-dihydro-5-oxo-LTB4 + ATP + CoA  (endoplasmic reticulum)
   Genes: ACSL4 or ACSBG1 or ACSL3 or ACSBG2 or SLC27A2 or ACSL1 or ACSL6 or ACSL5 or MEIKIN
   Evidence: PMID 9784915

81. MAR01152
   5-oxo-6-trans-LTB4 + H+ + NADPH <=> 6,7-dihydro-5-oxo-LTB4 + NADP+  (peroxisome)
   Genes: CYP3A43 or CYP2D6 or CYP3A5 or CYP2C18 or CYP2E1 or CYP2J2 or CYP19A1 or CYP1B1 or CYP2C9 or CYP2C8 or CYP1A1 or CYP1A2 or CYP4B1 or CYP2U1 or CYP3A4 or CYP3A7 or CYP2S1 or CYP4F11 or CYP4Z1 or CYP4F12 or CYP4X1 or CYP4F8 or CYP2B6 or CYP2F1 or CYP2A13 or CYP2A7 or CYP2A6 or CYP3A7-CYP3A51P

82. MAR01156, EC 1.14.14.1
   6,7-dihydro-5-oxo-LTB4 + H+ + NADPH <=> 6,7-dihydro-LTB4 + NADP+  (peroxisome)
   Genes: CYP3A43 or CYP2D6 or CYP3A5 or CYP2C18 or CYP2E1 or CYP2J2 or CYP19A1 or CYP1B1 or CYP2C9 or CYP2C8 or CYP1A1 or CYP1A2 or CYP4B1 or CYP2U1 or CYP3A4 or CYP3A7 or CYP2C19 or CYP2S1 or CYP4F11 or CYP4Z1 or CYP4F12 or CYP4X1 or CYP4F8 or CYP2B6 or CYP2F1 or CYP2A13 or CYP2A7 or CYP2A6 or CYP3A7-CYP3A51P
   Evidence: PMID 9694844

83. MAR01160, EC 6.2.1.3
   5-oxo-12(R)-hydroxy-eicosa-(8E,10E,14Z)-trienoyl-CoA + AMP + PPi <=> 6,7-dihydro-5-oxo-LTB4 + ATP + CoA  (peroxisome)
   Genes: ACSL4 or ACSBG1 or ACSL3 or ACSBG2 or SLC27A2 or ACSL1 or ACSL6 or ACSL5 or MEIKIN
   Evidence: PMID 9784915